Bacterial secretion system - Helicobacter pylori Lithuania75
KEGG pathway hph03070
Organism: Helicobacter pylori Lithuania75 (Prokaryotes > Bacteria > Campylobacterota > Helicobacter)
Genes are placed on KEGG's reference pathway by orthology. The organism may not use every step.
Class: Environmental Information Processing > Membrane transport

Gram-negative bacteria secrete a wide range of proteins whose functions include biogenesis of organelles, such as pilli and flagella, nutrient acquisition, virulence, and efflux of drugs and other toxins. Six distinct secretion systems have been shown to mediate protein export through the inner and outer membranes of Gram-negative bacteria. These pathways are highly conserved throughout the Gram-negative bacterial species. In Gram-positive bacteria, secreted proteins are commonly translocated across the single membrane by the Sec pathway or the two-arginine (Tat) pathway.

[Genes]
secD (HPLT_07950): preprotein translocase subunit SecD [K03072]
secF (HPLT_07955): preprotein translocase subunit SecF [K03074]
secE (HPLT_06015): preprotein translocase subunit SecE [K03073]
secG (HPLT_06300): preprotein translocase subunit SecG [K03075]
secY (HPLT_06525): preprotein translocase subunit SecY [K03076]
yajC (HPLT_07945): preprotein translocase subunit YajC [K03210]
HPLT_07185: putative inner membrane protein translocase component YidC [K03217]
HPLT_03965: preprotein translocase subunit SecA [K03070; EC 7.4.2.8]
HPLT_03845: cell division protein (ftsY) [K03110]
HPLT_05735: signal recognition particle protein [K03106; EC 3.6.5.4]
HPLT_01640: Sec-independent protein translocase protein tatA/E-like protein [K03116]
HPLT_02000: sec-independent translocase [K03117]
HPLT_01995: twin arginine-targeting protein translocase TatC [K03118]
HPLT_04490: vacuolating cytotoxin [K11028]
HPLT_07040: type IV secretion system ATPase [K03196; EC 7.4.2.8]
HPLT_02600: cag pathogenicity island protein alpha [K03196; EC 7.4.2.8]
HPLT_08359: conjugal transfer protein (traG) [K03205; EC 7.4.2.8]

[Compounds on the reference map, across all species]
ATP
